One subsystem of Model Exported from COBRA Toolbox (hongzhonglu/yeast_GEM_multi_omics_analysis), a genome-scale metabolic model of Saccharomyces cerevisiae S288C: 4 reactions and 3 genes.

1. itaconate-CoA ligase (ADP-forming)
   ATP + CoA + itaconate ⇌ ADP + itaconyl-CoA + phosphate  (cytoplasm)
   Genes: LSC2 [YGR244C] and LSC1 [YOR142W]

2. spontaneous cis-aconitate(3-) to trans-aconitate
   cis-aconitate ⇌ trans-aconitate  (cytoplasm)

3. spontaneous cis-aconitate(3-) to trans-aconitate
   cis-aconitate ⇌ trans-aconitate  (cytoplasm)

4. 4-hydroxy-4-methyl-2-oxoglutarate pyruvate-lyase (pyruvate-forming)
   4-hydroxy-4-methyl-2-oxoglutarate ⇌ 2 pyruvate  (cytoplasm)
   Genes: YER010C
   Note: added after new annotation (PR #142)

Genes: LSC2, LSC1, YER010C

Subsystem: C5-branched dibasic acid metabolism